Path2Models BMID000000141785: Sphingolipid metabolism
Organism: Arthrobacter sp. (strain FB24)
4 reactions and 4 genes.
The model assigns no subsystems; reactions are grouped by the KEGG pathway of their KEGG reaction, so a group may be only a fragment of its pathway. Arrows are two-way because the pipeline did not curate directions.

reaction | equation | compartment | EC | gene rule | PMID
MNXR54757_i: Digalactosylceramide galactohydrolase | H2O + lactosyl-N-acylsphingosine <=> D-galactosyl-N-acylsphingosine + D-galactopyranose | intracellular | 3.2.1.22 | Arth_3388 | -
MNXR15527_i: Acylneuraminyl hydrolase | H2O + GM4 <=> H(+) + N-acetylneuraminate + D-galactosyl-N-acylsphingosine | intracellular | 3.2.1.18 | Arth_0189 or Arth_0543 | -
MNXR59478_i: R06099 | H2O + lactosyl-N-acylsphingosine <=> beta-D-glucosyl-(1<->1)-ceramide + D-galactopyranose | intracellular | 3.2.1.23 | Arth_3917 | -
MNXR57570_i: UDP-galactose:beta-D-glucosyl-(1<->1)-ceramide beta-1,4-galactosyltransferase | H(+) + UDP + lactosyl-N-acylsphingosine <=> beta-D-glucosyl-(1<->1)-ceramide + UDP-alpha-D-galactose | intracellular | 2.4.1.274, 2.4.1.275 | Arth_3917 | -